# Metabolic pathways - Yersinia pestis Angola (part 2 of 9)
KEGG pathway ypg01100
Organism: Yersinia pestis Angola (Prokaryotes > Bacteria > Enterobacteria > Yersinia)
Genes are placed on KEGG's reference pathway by orthology. The organism may not use every step.

Lysine biosynthesis, succinyl-DAP pathway, aspartate => lysine (module M00016, complete in this genome)
(1) L-Aspartate <=> 4-Phospho-L-aspartate. ATP + L-Aspartate <=> ADP + 4-Phospho-L-aspartate (R00480, EC 2.7.2.4). Catalysed by aspartate kinase: YpAngola_A3919; bifunctional aspartokinase / homoserine dehydrogenase 1: thrA (YpAngola_A0808); bifunctional aspartokinase / homoserine dehydrogenase 2: metL (YpAngola_A3806).
(2) 4-Phospho-L-aspartate <=> L-Aspartate 4-semialdehyde. L-Aspartate 4-semialdehyde + Orthophosphate + NADP+ <=> 4-Phospho-L-aspartate + NADPH + H+ (R02291, EC 1.2.1.11). Catalysed by aspartate-semialdehyde dehydrogenase: asd (YpAngola_A4112).
(3) L-Aspartate 4-semialdehyde <=> (2S,4S)-4-Hydroxy-2,3,4,5-tetrahydrodipicolinate. L-Aspartate 4-semialdehyde + Pyruvate <=> (2S,4S)-4-Hydroxy-2,3,4,5-tetrahydrodipicolinate + H2O (R10147, EC 4.3.3.7). Catalysed by 4-hydroxy-tetrahydrodipicolinate synthase: dapA (YpAngola_A3132).
(4) (2S,4S)-4-Hydroxy-2,3,4,5-tetrahydrodipicolinate <=> 2,3,4,5-Tetrahydrodipicolinate. 2,3,4,5-Tetrahydrodipicolinate + NAD+ + H2O <=> (2S,4S)-4-Hydroxy-2,3,4,5-tetrahydrodipicolinate + NADH + H+ (R04198, EC 1.17.1.8). Catalysed by 4-hydroxy-tetrahydrodipicolinate reductase: dapB (YpAngola_A0785). Alternatively: 2,3,4,5-Tetrahydrodipicolinate + NADP+ + H2O <=> (2S,4S)-4-Hydroxy-2,3,4,5-tetrahydrodipicolinate + NADPH + H+ (R04199, EC 1.17.1.8). Catalysed by 4-hydroxy-tetrahydrodipicolinate reductase: dapB.
(5) 2,3,4,5-Tetrahydrodipicolinate <=> N-Succinyl-2-L-amino-6-oxoheptanedioate. Succinyl-CoA + 2,3,4,5-Tetrahydrodipicolinate + H2O <=> CoA + N-Succinyl-2-L-amino-6-oxoheptanedioate (R04365, EC 2.3.1.117). Catalysed by 2,3,4,5-tetrahydropyridine-2,6-dicarboxylate N-succinyltransferase: dapD (YpAngola_A3438).
(6) N-Succinyl-2-L-amino-6-oxoheptanedioate <=> N-Succinyl-LL-2,6-diaminoheptanedioate. N-Succinyl-LL-2,6-diaminoheptanedioate + 2-Oxoglutarate <=> N-Succinyl-2-L-amino-6-oxoheptanedioate + L-Glutamate (R04475, EC 2.6.1.17). Catalysed by acetylornithine/N-succinyldiaminopimelate aminotransferase: argD (YpAngola_A3704).
(7) N-Succinyl-LL-2,6-diaminoheptanedioate <=> LL-2,6-Diaminoheptanedioate. N-Succinyl-LL-2,6-diaminoheptanedioate + H2O <=> Succinate + LL-2,6-Diaminoheptanedioate (R02734, EC 3.5.1.18). Catalysed by succinyl-diaminopimelate desuccinylase: dapE (YpAngola_A3141).
(8) LL-2,6-Diaminoheptanedioate <=> meso-2,6-Diaminoheptanedioate (R02735, EC 5.1.1.7). Catalysed by diaminopimelate epimerase: dapF (YpAngola_A0541).
(9) meso-2,6-Diaminoheptanedioate <=> L-Lysine. meso-2,6-Diaminoheptanedioate <=> L-Lysine + CO2 (R00451, EC 4.1.1.20). Catalysed by diaminopimelate decarboxylase: lysA (YpAngola_A3248).

Methionine biosynthesis, aspartate => homoserine => methionine (module M00017, complete in this genome)
(1) L-Aspartate <=> 4-Phospho-L-aspartate. Reaction R00480 (YpAngola_A3919, thrA, metL), as in step 1 of module M00016.
(2) 4-Phospho-L-aspartate <=> L-Aspartate 4-semialdehyde. Reaction R02291 (asd), as in step 2 of module M00016.
(3) L-Aspartate 4-semialdehyde <=> L-Homoserine. L-Homoserine + NAD+ <=> L-Aspartate 4-semialdehyde + NADH + H+ (R01773, EC 1.1.1.3). Catalysed by bifunctional aspartokinase / homoserine dehydrogenase 1: thrA; bifunctional aspartokinase / homoserine dehydrogenase 2: metL. Alternatively: L-Homoserine + NADP+ <=> L-Aspartate 4-semialdehyde + NADPH + H+ (R01775, EC 1.1.1.3). Catalysed by bifunctional aspartokinase / homoserine dehydrogenase 1: thrA; bifunctional aspartokinase / homoserine dehydrogenase 2: metL.
(4) L-Homoserine <=> O-Succinyl-L-homoserine. Succinyl-CoA + L-Homoserine <=> CoA + O-Succinyl-L-homoserine (R01777, EC 2.3.1.46). Catalysed by homoserine O-succinyltransferase/O-acetyltransferase: metA (YpAngola_A0637).
(5) O-Succinyl-L-homoserine <=> L-Cystathionine. O-Succinyl-L-homoserine + L-Cysteine <=> L-Cystathionine + Succinate (R03260, EC 2.5.1.48). Catalysed by cystathionine gamma-synthase: metB (YpAngola_A3807).
(6) From the product of step 3: L-Homoserine <=> O-Phospho-L-homoserine. ATP + L-Homoserine <=> ADP + O-Phospho-L-homoserine (R01771, EC 2.7.1.39). Catalysed by homoserine kinase: thrB (YpAngola_A0807).
(7) O-Phospho-L-homoserine <=> L-Cystathionine. Reaction R13363. No gene is listed for this step.
(8) L-Cystathionine <=> L-Homocysteine. L-Cystathionine + H2O <=> L-Homocysteine + Ammonia + Pyruvate (R01286, EC 4.4.1.13). Catalysed by cysteine-S-conjugate beta-lyase: metC1 (YpAngola_A0269), metC2 (YpAngola_A0645); cysteine-S-conjugate beta-lyase: YpAngola_A2760.
(9) L-Homocysteine <=> L-Methionine. 5-Methyltetrahydrofolate + L-Homocysteine <=> Tetrahydrofolate + L-Methionine (R00946, EC 2.1.1.13). Catalysed by 5-methyltetrahydrofolate--homocysteine methyltransferase: metH (YpAngola_A3923). Alternatively: 5-Methyltetrahydropteroyltri-L-glutamate + L-Homocysteine <=> Tetrahydropteroyltri-L-glutamate + L-Methionine (R04405, EC 2.1.1.14). Catalysed by 5-methyltetrahydropteroyltriglutamate--homocysteine methyltransferase: metE (YpAngola_A3648).

Riboflavin biosynthesis, plants and bacteria, GTP => riboflavin/FMN/FAD (module M00125, complete in this genome)
(1) GTP <=> 2,5-Diamino-6-(5-phospho-D-ribosylamino)pyrimidin-4(3H)-one. GTP + 4 H2O <=> Formate + 2,5-Diamino-6-(5-phospho-D-ribosylamino)pyrimidin-4(3H)-one + 2 Orthophosphate (R00425, EC 3.5.4.25). Catalysed by GTP cyclohydrolase II: ribA (YpAngola_A2231).
(2) 2,5-Diamino-6-(5-phospho-D-ribosylamino)pyrimidin-4(3H)-one <=> 5-Amino-6-(5'-phosphoribosylamino)uracil. 2,5-Diamino-6-(5-phospho-D-ribosylamino)pyrimidin-4(3H)-one + H2O <=> 5-Amino-6-(5'-phosphoribosylamino)uracil + Ammonia (R03459, EC 3.5.4.26). Catalysed by diaminohydroxyphosphoribosylaminopyrimidine deaminase / 5-amino-6-(5-phosphoribosylamino)uracil reductase: ribD (YpAngola_A3163).
(3) 5-Amino-6-(5'-phosphoribosylamino)uracil <=> 5-Amino-6-(5'-phospho-D-ribitylamino)uracil. 5-Amino-6-(5'-phospho-D-ribitylamino)uracil + NADP+ <=> 5-Amino-6-(5'-phosphoribosylamino)uracil + NADPH + H+ (R03458, EC 1.1.1.193). Catalysed by diaminohydroxyphosphoribosylaminopyrimidine deaminase / 5-amino-6-(5-phosphoribosylamino)uracil reductase: ribD.
(4) 5-Amino-6-(5'-phospho-D-ribitylamino)uracil <=> 5-Amino-6-(1-D-ribitylamino)uracil. 5-Amino-6-(5'-phospho-D-ribitylamino)uracil + H2O <=> 5-Amino-6-(1-D-ribitylamino)uracil + Orthophosphate (R07280, EC 3.1.3.104). Catalysed by FMN hydrolase / 5-amino-6-(5-phospho-D-ribitylamino)uracil phosphatase: YpAngola_A0544.
(5) New starting compound: D-Ribulose 5-phosphate <=> L-3,4-Dihydroxybutan-2-one 4-phosphate. D-Ribulose 5-phosphate <=> L-3,4-Dihydroxybutan-2-one 4-phosphate + Formate (R07281, EC 4.1.99.12). Catalysed by 3,4-dihydroxy 2-butanone 4-phosphate synthase: ribB (YpAngola_A0289).
(6) 5-Amino-6-(1-D-ribitylamino)uracil + L-3,4-Dihydroxybutan-2-one 4-phosphate <=> 6,7-Dimethyl-8-(D-ribityl)lumazine. 5-Amino-6-(1-D-ribitylamino)uracil + L-3,4-Dihydroxybutan-2-one 4-phosphate <=> 6,7-Dimethyl-8-(D-ribityl)lumazine + 2 H2O + Orthophosphate (R04457, EC 2.5.1.78). Catalysed by 6,7-dimethyl-8-ribityllumazine synthase: ribH (YpAngola_A3164).
(7) 6,7-Dimethyl-8-(D-ribityl)lumazine <=> Riboflavin. 2 6,7-Dimethyl-8-(D-ribityl)lumazine <=> Riboflavin + 5-Amino-6-(1-D-ribitylamino)uracil (R00066, EC 2.5.1.9). Catalysed by riboflavin synthase: ribE (YpAngola_A2577).
(8) Riboflavin <=> FMN. ATP + Riboflavin <=> ADP + FMN (R00549, EC 2.7.1.26). Catalysed by riboflavin kinase / FMN adenylyltransferase: ribF (YpAngola_A0791).
(9) FMN <=> FAD. ATP + FMN <=> Diphosphate + FAD (R00161, EC 2.7.7.2). Catalysed by riboflavin kinase / FMN adenylyltransferase: ribF.

Menaquinone biosynthesis, chorismate (+ polyprenyl-PP) => menaquinol (module M00116, complete in this genome)
(1) Chorismate <=> Isochorismate (R01717, EC 5.4.4.2). Catalysed by menaquinone-specific isochorismate synthase: menF (YpAngola_A1786).
(2) Isochorismate <=> 2-Succinyl-5-enolpyruvyl-6-hydroxy-3-cyclohexene-1-carboxylate. Isochorismate + 2-Oxoglutarate <=> 2-Succinyl-5-enolpyruvyl-6-hydroxy-3-cyclohexene-1-carboxylate + CO2 (R08165, EC 2.2.1.9). Catalysed by 2-succinyl-5-enolpyruvyl-6-hydroxy-3-cyclohexene-1-carboxylate synthase: menD (YpAngola_A1785).
(3) 2-Succinyl-5-enolpyruvyl-6-hydroxy-3-cyclohexene-1-carboxylate <=> (1R,6R)-6-Hydroxy-2-succinylcyclohexa-2,4-diene-1-carboxylate. 2-Succinyl-5-enolpyruvyl-6-hydroxy-3-cyclohexene-1-carboxylate <=> (1R,6R)-6-Hydroxy-2-succinylcyclohexa-2,4-diene-1-carboxylate + Pyruvate (R08166, EC 4.2.99.20). Catalysed by 2-succinyl-6-hydroxy-2,4-cyclohexadiene-1-carboxylate synthase: YpAngola_A1784.
(4) (1R,6R)-6-Hydroxy-2-succinylcyclohexa-2,4-diene-1-carboxylate <=> 2-Succinylbenzoate. 2-Succinylbenzoate + H2O <=> (1R,6R)-6-Hydroxy-2-succinylcyclohexa-2,4-diene-1-carboxylate (R04031, EC 4.2.1.113). Catalysed by o-succinylbenzoate synthase: menC (YpAngola_A1782).
(5) 2-Succinylbenzoate <=> 2-Succinylbenzoyl-CoA. ATP + 2-Succinylbenzoate + CoA <=> AMP + Diphosphate + 2-Succinylbenzoyl-CoA (R04030, EC 6.2.1.26). Catalysed by o-succinylbenzoate---CoA ligase: menE (YpAngola_A1781).
(6) 2-Succinylbenzoyl-CoA <=> 1,4-Dihydroxy-2-naphthoyl-CoA. 2-Succinylbenzoyl-CoA <=> 1,4-Dihydroxy-2-naphthoyl-CoA + H2O (R07263, EC 4.1.3.36). Catalysed by naphthoate synthase: menB (YpAngola_A1783).
(7) 1,4-Dihydroxy-2-naphthoyl-CoA <=> 1,4-Dihydroxy-2-naphthoate. 1,4-Dihydroxy-2-naphthoyl-CoA + H2O <=> 1,4-Dihydroxy-2-naphthoate + CoA (R07262, EC 3.1.2.28). Catalysed by 1,4-dihydroxy-2-naphthoyl-CoA hydrolase: ydiI (YpAngola_A2595).
(8) 1,4-Dihydroxy-2-naphthoate + all-trans-Polyprenyl diphosphate <=> Demethylmenaquinol. all-trans-Polyprenyl diphosphate + 1,4-Dihydroxy-2-naphthoate <=> Demethylmenaquinol + Diphosphate + CO2 (R10757, EC 2.5.1.74). Catalysed by 1,4-dihydroxy-2-naphthoate polyprenyltransferase: menA (YpAngola_A0111).
(9) Demethylmenaquinol <=> Menaquinol. Demethylmenaquinol + S-Adenosyl-L-methionine <=> Menaquinol + S-Adenosyl-L-homocysteine (R09736, EC 2.1.1.163). Catalysed by demethylmenaquinone methyltransferase / 2-methoxy-6-polyprenyl-1,4-benzoquinol methylase: ubiE (YpAngola_A3641).

Ubiquinone biosynthesis, prokaryotes, chorismate (+ polyprenyl-PP) => ubiquinol (module M00117, complete in this genome)
(1) Chorismate <=> 4-Hydroxybenzoate. 4-Hydroxybenzoate + Pyruvate <=> Chorismate (R01302, EC 4.1.3.40). Catalysed by chorismate lyase: ubiC (YpAngola_A0678).
(2) 4-Hydroxybenzoate + all-trans-Polyprenyl diphosphate <=> 4-Hydroxy-3-polyprenylbenzoate. all-trans-Polyprenyl diphosphate + 4-Hydroxybenzoate <=> 4-Hydroxy-3-polyprenylbenzoate + Diphosphate (R05000, EC 2.5.1.39). Catalysed by 4-hydroxybenzoate polyprenyltransferase: ubiA (YpAngola_A0679).
(3) 4-Hydroxy-3-polyprenylbenzoate <=> 2-Polyprenylphenol. 2-Polyprenylphenol + CO2 <=> 4-Hydroxy-3-polyprenylbenzoate (R04985, EC 4.1.1.98). Catalysed by 4-hydroxy-3-polyprenylbenzoate decarboxylase: ubiD (YpAngola_A1909); flavin prenyltransferase: ubiX (YpAngola_A0354).
(4) 2-Polyprenylphenol <=> 2-Polyprenyl-6-hydroxyphenol. 2-Polyprenylphenol + NADPH + H+ + Oxygen <=> 2-Polyprenyl-6-hydroxyphenol + NADP+ + H2O (R08768, EC 1.14.13.240). Catalysed by 2-polyprenylphenol 6-hydroxylase: YpAngola_A3829.
(5) 2-Polyprenyl-6-hydroxyphenol <=> 2-Polyprenyl-6-methoxyphenol. 2-Polyprenyl-6-hydroxyphenol + S-Adenosyl-L-methionine <=> 2-Polyprenyl-6-methoxyphenol + S-Adenosyl-L-homocysteine (R08769, EC 2.1.1.222). Catalysed by 2-polyprenyl-6-hydroxyphenyl methylase / 3-demethylubiquinone-9 3-methyltransferase: ubiG (YpAngola_A1311).
(6) 2-Polyprenyl-6-methoxyphenol <=> 2-Methoxy-6-all-trans-polyprenyl-1,4-benzoquinol. 2-Polyprenyl-6-methoxyphenol + Oxygen <=> 2-Methoxy-6-all-trans-polyprenyl-1,4-benzoquinol + H2O (R12658, EC 1.14.13.-). Catalysed by 2-octaprenyl-6-methoxyphenol hydroxylase: ubiH (YpAngola_A3828).
(7) 2-Methoxy-6-all-trans-polyprenyl-1,4-benzoquinol <=> 5-Methoxy-2-methyl-3-(all-trans-polyprenyl)benzene-1,4-diol. S-Adenosyl-L-methionine + 2-Methoxy-6-all-trans-polyprenyl-1,4-benzoquinol <=> S-Adenosyl-L-homocysteine + 5-Methoxy-2-methyl-3-(all-trans-polyprenyl)benzene-1,4-diol (R09737, EC 2.1.1.201). Catalysed by demethylmenaquinone methyltransferase / 2-methoxy-6-polyprenyl-1,4-benzoquinol methylase: ubiE.
(8) 5-Methoxy-2-methyl-3-(all-trans-polyprenyl)benzene-1,4-diol <=> 3-Demethylubiquinol. 5-Methoxy-2-methyl-3-(all-trans-polyprenyl)benzene-1,4-diol + Reduced acceptor + Oxygen <=> 3-Demethylubiquinol + Acceptor + H2O (R12067, EC 1.14.99.60). Catalysed by 3-demethoxyubiquinol 3-hydroxylase: ubiF (YpAngola_A1828).
(9) 3-Demethylubiquinol <=> Ubiquinol. S-Adenosyl-L-methionine + 3-Demethylubiquinol <=> S-Adenosyl-L-homocysteine + Ubiquinol (R12657, EC 2.1.1.64). Catalysed by 2-polyprenyl-6-hydroxyphenyl methylase / 3-demethylubiquinone-9 3-methyltransferase: ubiG.

Thiamine biosynthesis, prokaryotes, AIR (+ DXP/tyrosine) => TMP/TPP (module M00127, complete in this genome)
(1) Sulfur-carrier protein <=> Adenylyl-[sulfur-carrier protein]. Sulfur-carrier protein + ATP <=> Adenylyl-[sulfur-carrier protein] + Diphosphate (R07459, EC 2.7.7.73). Catalysed by sulfur carrier protein ThiS adenylyltransferase: thiF (YpAngola_A0453).
(2) Adenylyl-[sulfur-carrier protein] <=> Thiocarboxy-[sulfur-carrier protein]. [Enzyme]-S-sulfanylcysteine + Adenylyl-[sulfur-carrier protein] + Reduced acceptor <=> AMP + Thiocarboxy-[sulfur-carrier protein] + [Enzyme]-cysteine + Acceptor (R07461, EC 2.8.1.4). Catalysed by tRNA uracil 4-sulfurtransferase: thiI (YpAngola_A3070).
(3) New starting compound: L-Tyrosine <=> Iminoglycine. L-Tyrosine + S-Adenosyl-L-methionine + Reduced acceptor <=> Iminoglycine + 4-Cresol + 5'-Deoxyadenosine + L-Methionine + Acceptor (R10246, EC 4.1.99.19). Catalysed by 2-iminoacetate synthase: YpAngola_A0450, YpAngola_A3488.
(4) 1-Deoxy-D-xylulose 5-phosphate + Iminoglycine + Thiocarboxy-[sulfur-carrier protein] <=> 2-[(2R,5Z)-2-Carboxy-4-methylthiazol-5(2H)-ylidene]ethyl phosphate. 1-Deoxy-D-xylulose 5-phosphate + Iminoglycine + Thiocarboxy-[sulfur-carrier protein] <=> 2-[(2R,5Z)-2-Carboxy-4-methylthiazol-5(2H)-ylidene]ethyl phosphate + Sulfur-carrier protein + 2 H2O (R10247, EC 2.8.1.10). Catalysed by thiazole synthase: thiG (YpAngola_A0451).
(5) 2-[(2R,5Z)-2-Carboxy-4-methylthiazol-5(2H)-ylidene]ethyl phosphate <=> 2-(2-Carboxy-4-methylthiazol-5-yl)ethyl phosphate. Reaction R09977. No gene is listed for this step.
(6) New starting compound: Aminoimidazole ribotide <=> 4-Amino-2-methyl-5-(phosphooxymethyl)pyrimidine. Aminoimidazole ribotide + S-Adenosyl-L-methionine <=> 4-Amino-2-methyl-5-(phosphooxymethyl)pyrimidine + 5'-Deoxyadenosine + L-Methionine + Formate + CO (R03472, EC 4.1.99.17). Catalysed by phosphomethylpyrimidine synthase: thiC (YpAngola_A0455).
(7) 4-Amino-2-methyl-5-(phosphooxymethyl)pyrimidine <=> 4-Amino-5-hydroxymethyl-2-methylpyrimidine diphosphate. ATP + 4-Amino-2-methyl-5-(phosphooxymethyl)pyrimidine <=> ADP + 4-Amino-5-hydroxymethyl-2-methylpyrimidine diphosphate (R04509, EC 2.7.4.7). Catalysed by hydroxymethylpyrimidine/phosphomethylpyrimidine kinase: thiD (YpAngola_A3091).
(8) 4-Amino-5-hydroxymethyl-2-methylpyrimidine diphosphate + 2-(2-Carboxy-4-methylthiazol-5-yl)ethyl phosphate <=> Thiamin monophosphate. 4-Amino-5-hydroxymethyl-2-methylpyrimidine diphosphate + 2-(2-Carboxy-4-methylthiazol-5-yl)ethyl phosphate <=> Thiamin monophosphate + Diphosphate + CO2 (R10712, EC 2.5.1.3). Catalysed by thiamine-phosphate pyrophosphorylase: thiE (YpAngola_A0454).
(9) Thiamin monophosphate <=> Thiamin diphosphate. ATP + Thiamin monophosphate <=> ADP + Thiamin diphosphate (R00617, EC 2.7.4.16). Catalysed by thiamine-monophosphate kinase: thiL (YpAngola_A3166).

Deoxyribonucleotide biosynthesis, ADP/GDP/CDP/UDP => dATP/dGTP/dCTP/dUTP (module M00053, complete in this genome)
(1) ADP <=> dADP. dADP + Thioredoxin disulfide + H2O <=> Thioredoxin + ADP (R02017, EC 1.17.4.1). Catalysed by ribonucleoside-diphosphate reductase alpha chain: YpAngola_0034, nrdA (YpAngola_A1313), YpAngola_A3538; ribonucleoside-diphosphate reductase beta chain: nrdB (YpAngola_0054), YpAngola_A1314, YpAngola_A3537.
(2) dADP <=> dATP. ATP + dADP <=> ADP + dATP (R01137, EC 2.7.4.6). Catalysed by nucleoside-diphosphate kinase: ndk (YpAngola_A0422).
(3) New starting compound: GDP <=> dGDP. dGDP + Thioredoxin disulfide + H2O <=> GDP + Thioredoxin (R02019, EC 1.17.4.1). Catalysed by ribonucleoside-diphosphate reductase alpha chain: YpAngola_0034, nrdA, YpAngola_A3538; ribonucleoside-diphosphate reductase beta chain: nrdB, YpAngola_A1314, YpAngola_A3537.
(4) dGDP <=> dGTP. ATP + dGDP <=> ADP + dGTP (R01857, EC 2.7.4.6). Catalysed by nucleoside-diphosphate kinase: ndk.
(5) New starting compound: CDP <=> dCDP. dCDP + Thioredoxin disulfide + H2O <=> Thioredoxin + CDP (R02024, EC 1.17.4.1). Catalysed by ribonucleoside-diphosphate reductase alpha chain: YpAngola_0034, nrdA, YpAngola_A3538; ribonucleoside-diphosphate reductase beta chain: nrdB, YpAngola_A1314, YpAngola_A3537.
(6) dCDP <=> dCTP. ATP + dCDP <=> ADP + dCTP (R02326, EC 2.7.4.6). Catalysed by nucleoside-diphosphate kinase: ndk.
(7) New starting compound: UDP <=> dUDP. dUDP + Thioredoxin disulfide + H2O <=> Thioredoxin + UDP (R02018, EC 1.17.4.1). Catalysed by ribonucleoside-diphosphate reductase alpha chain: YpAngola_0034, nrdA, YpAngola_A3538; ribonucleoside-diphosphate reductase beta chain: nrdB, YpAngola_A1314, YpAngola_A3537.
(8) dUDP <=> dUTP. ATP + dUDP <=> ADP + dUTP (R02331, EC 2.7.4.6). Catalysed by nucleoside-diphosphate kinase: ndk.

Gluconeogenesis, oxaloacetate => fructose-6P (module M00003, complete in this genome)
(1) Oxaloacetate <=> Phosphoenolpyruvate. ATP + Oxaloacetate <=> ADP + Phosphoenolpyruvate + CO2 (R00341, EC 4.1.1.49). Catalysed by phosphoenolpyruvate carboxykinase (ATP): pckA (YpAngola_A3739).
(2) Phosphoenolpyruvate <=> 2-Phospho-D-glycerate. Reaction R00658 (eno), as in step 9 of module M00001.
(3) 2-Phospho-D-glycerate <=> 3-Phospho-D-glycerate. Reaction R01518 (gpmA, gpmI, YpAngola_A0813), as in step 8 of module M00001.
(4) 3-Phospho-D-glycerate <=> 3-Phospho-D-glyceroyl phosphate. Reaction R01512 (pgk), as in step 7 of module M00001.
(5) 3-Phospho-D-glyceroyl phosphate <=> D-Glyceraldehyde 3-phosphate. Reaction R01061 (gapA), as in step 6 of module M00001.
(6) D-Glyceraldehyde 3-phosphate <=> Glycerone phosphate. Reaction R01015 (tpiA), as in step 5 of module M00001.
(7) Glycerone phosphate + D-Glyceraldehyde 3-phosphate <=> D-Fructose 1,6-bisphosphate. Reaction R01068 (fbaA), as in step 4 of module M00001.
(8) D-Fructose 1,6-bisphosphate <=> D-Fructose 6-phosphate. D-Fructose 1,6-bisphosphate + H2O <=> D-Fructose 6-phosphate + Orthophosphate (R00762, EC 3.1.3.11). Catalysed by fructose-1,6-bisphosphatase II: glpX (YpAngola_A0099); fructose-1,6-bisphosphatase I: fbp (YpAngola_A3966).

Siroheme biosynthesis, glutamyl-tRNA => siroheme (module M00846, complete in this genome)
(1) L-Glutamyl-tRNA(Glu) <=> (S)-4-Amino-5-oxopentanoate. Reaction R04109 (hemA), as in step 2 of module M00121.
(2) (S)-4-Amino-5-oxopentanoate <=> 5-Aminolevulinate. Reaction R02272 (hemL), as in step 3 of module M00121.
(3) 5-Aminolevulinate <=> Porphobilinogen. Reaction R00036 (hemB), as in step 4 of module M00121.
(4) Porphobilinogen <=> Hydroxymethylbilane. Reaction R00084 (hemC), as in step 5 of module M00121.
(5) Hydroxymethylbilane <=> Uroporphyrinogen III. Reaction R03165 (hemD), as in step 6 of module M00121.
(6) Uroporphyrinogen III <=> Precorrin 2. 2 S-Adenosyl-L-methionine + Uroporphyrinogen III <=> 2 S-Adenosyl-L-homocysteine + Precorrin 2 (R03194, EC 2.1.1.107). Catalysed by uroporphyrin-III C-methyltransferase / precorrin-2 dehydrogenase / sirohydrochlorin ferrochelatase: cysG2 (YpAngola_A0970), cysG1 (YpAngola_A3719); uroporphyrin-III C-methyltransferase: YpAngola_A0534.
(7) Precorrin 2 <=> Sirohydrochlorin. Precorrin 2 + NAD+ <=> Sirohydrochlorin + NADH + H+ (R03947, EC 1.3.1.76). Catalysed by uroporphyrin-III C-methyltransferase / precorrin-2 dehydrogenase / sirohydrochlorin ferrochelatase: cysG2, cysG1.
(8) Sirohydrochlorin <=> Siroheme. Siroheme + 2 H+ <=> Fe2+ + Sirohydrochlorin (R02864, EC 4.99.1.4). Catalysed by uroporphyrin-III C-methyltransferase / precorrin-2 dehydrogenase / sirohydrochlorin ferrochelatase: cysG2, cysG1.

Ubiquinone biosynthesis, O2-independent, prokaryotes, chorismate (+ polyprenyl-PP) => ubiquinol (module M00989, complete in this genome)
(1) Chorismate <=> 4-Hydroxybenzoate. Reaction R01302 (ubiC), as in step 1 of module M00117.
(2) 4-Hydroxybenzoate + all-trans-Polyprenyl diphosphate <=> 4-Hydroxy-3-polyprenylbenzoate. Reaction R05000 (ubiA), as in step 2 of module M00117.
(3) 4-Hydroxy-3-polyprenylbenzoate <=> 2-Polyprenylphenol. Reaction R04985 (ubiD, ubiX), as in step 3 of module M00117.
(4) 2-Polyprenylphenol <=> 2-Polyprenyl-6-hydroxyphenol. 2-Polyprenylphenol + Prephenate + Acceptor <=> 2-Polyprenyl-6-hydroxyphenol + Phenylpyruvate + CO2 + Reduced acceptor (R13439, EC 1.97.1.15). Catalysed by 2-(all-trans-polyprenyl)phenol 6-hydroxylase (prephenate) UbiU: YpAngola_A4010; 2-(all-trans-polyprenyl)phenol 6-hydroxylase (prephenate) UbiV: YpAngola_A4009.
(5) 2-Polyprenyl-6-hydroxyphenol <=> 2-Polyprenyl-6-methoxyphenol. Reaction R08769 (ubiG), as in step 5 of module M00117.
(6) 2-Polyprenyl-6-methoxyphenol <=> 2-Methoxy-6-all-trans-polyprenyl-1,4-benzoquinol. 2-Polyprenyl-6-methoxyphenol + Prephenate + Acceptor <=> 2-Methoxy-6-all-trans-polyprenyl-1,4-benzoquinol + Phenylpyruvate + CO2 + Reduced acceptor (R13440, EC 1.97.1.15). Catalysed by 2-(all-trans-polyprenyl)phenol 6-hydroxylase (prephenate) UbiU: YpAngola_A4010; 2-(all-trans-polyprenyl)phenol 6-hydroxylase (prephenate) UbiV: YpAngola_A4009.
(7) 2-Methoxy-6-all-trans-polyprenyl-1,4-benzoquinol <=> 5-Methoxy-2-methyl-3-(all-trans-polyprenyl)benzene-1,4-diol. Reaction R09737 (ubiE), as in step 7 of module M00117.
(8) 5-Methoxy-2-methyl-3-(all-trans-polyprenyl)benzene-1,4-diol <=> 3-Demethylubiquinol. 5-Methoxy-2-methyl-3-(all-trans-polyprenyl)benzene-1,4-diol + Prephenate + Acceptor <=> 3-Demethylubiquinol + Phenylpyruvate + CO2 + Reduced acceptor (R13441, EC 1.97.1.15). Catalysed by 2-(all-trans-polyprenyl)phenol 6-hydroxylase (prephenate) UbiU: YpAngola_A4010; 2-(all-trans-polyprenyl)phenol 6-hydroxylase (prephenate) UbiV: YpAngola_A4009.
(9) 3-Demethylubiquinol <=> Ubiquinol. Reaction R12657 (ubiG), as in step 9 of module M00117.

PreQ1 biosynthesis, GTP => 7-Aminomethyl-7-deazaguanine (module M00988, complete in this genome)
(1) GTP <=> Formamidopyrimidine nucleoside triphosphate. Reaction R00428 (folE), as in step 1 of module M00126.
(2) Formamidopyrimidine nucleoside triphosphate <=> 2,5-Diaminopyrimidine nucleoside triphosphate. Reaction R05046 (folE), as in step 2 of module M00126.
(3) 2,5-Diaminopyrimidine nucleoside triphosphate <=> 2,5-Diamino-6-(5'-triphosphoryl-3',4'-trihydroxy-2'-oxopentyl)-amino-4-oxopyrimidine. Reaction R05048 (folE), as in step 3 of module M00126.
(4) 2,5-Diamino-6-(5'-triphosphoryl-3',4'-trihydroxy-2'-oxopentyl)-amino-4-oxopyrimidine <=> 7,8-Dihydroneopterin 3'-triphosphate. Reaction R04639 (folE), as in step 4 of module M00126.
(5) 7,8-Dihydroneopterin 3'-triphosphate <=> 6-Carboxy-5,6,7,8-tetrahydropterin. 7,8-Dihydroneopterin 3'-triphosphate + H2O <=> 6-Carboxy-5,6,7,8-tetrahydropterin + Acetaldehyde + Triphosphate (R09959, EC 4.1.2.50). Catalysed by 6-pyruvoyltetrahydropterin/6-carboxytetrahydropterin synthase: YpAngola_A0976.
(6) 6-Carboxy-5,6,7,8-tetrahydropterin <=> 7-Carboxy-7-carbaguanine. 6-Carboxy-5,6,7,8-tetrahydropterin <=> 7-Carboxy-7-carbaguanine + Ammonia (R10002, EC 4.3.99.3). Catalysed by 7-carboxy-7-deazaguanine synthase: YpAngola_A0977.
(7) 7-Carboxy-7-carbaguanine <=> 7-Cyano-7-carbaguanine. 2 ATP + Ammonia + 7-Carboxy-7-carbaguanine <=> 2 AMP + 2 Diphosphate + 7-Cyano-7-carbaguanine (R09978, EC 6.3.4.20). Catalysed by 7-cyano-7-deazaguanine synthase: queC (YpAngola_A3046).
(8) 7-Cyano-7-carbaguanine <=> 7-Aminomethyl-7-carbaguanine. 7-Aminomethyl-7-carbaguanine + 2 NADP+ <=> 7-Cyano-7-carbaguanine + 2 NADPH + 2 H+ (R07605, EC 1.7.1.13). Catalysed by 7-cyano-7-deazaguanine reductase: queF (YpAngola_A3157).

Shikimate pathway, phosphoenolpyruvate + erythrose-4P => chorismate (module M00022, complete in this genome)
(1) Phosphoenolpyruvate + D-Erythrose 4-phosphate <=> 2-Dehydro-3-deoxy-D-arabino-heptonate 7-phosphate. Phosphoenolpyruvate + D-Erythrose 4-phosphate + H2O <=> 2-Dehydro-3-deoxy-D-arabino-heptonate 7-phosphate + Orthophosphate (R01826, EC 2.5.1.54). Catalysed by 3-deoxy-7-phosphoheptulonate synthase: YpAngola_A1406, aroH (YpAngola_A2602), aroF (YpAngola_A3484).
(2) 2-Dehydro-3-deoxy-D-arabino-heptonate 7-phosphate <=> 3-Dehydroquinate. 2-Dehydro-3-deoxy-D-arabino-heptonate 7-phosphate <=> 3-Dehydroquinate + Orthophosphate (R03083, EC 4.2.3.4). Catalysed by 3-dehydroquinate synthase: aroB (YpAngola_A3726).
(3) 3-Dehydroquinate <=> 3-Dehydroshikimate. 3-Dehydroquinate <=> 3-Dehydroshikimate + H2O (R03084, EC 4.2.1.10). Catalysed by 3-dehydroquinate dehydratase II: aroQ (YpAngola_A1203).
(4) 3-Dehydroshikimate <=> Shikimate. Shikimate + NADP+ <=> 3-Dehydroshikimate + NADPH + H+ (R02413, EC 1.1.1.25). Catalysed by shikimate dehydrogenase: aroE (YpAngola_A0622).
(5) Shikimate <=> Shikimate 3-phosphate. ATP + Shikimate <=> ADP + Shikimate 3-phosphate (R02412, EC 2.7.1.71). Catalysed by shikimate kinase: aroL (YpAngola_A3293), aroK (YpAngola_A3727).
(6) Shikimate 3-phosphate <=> 5-O-(1-Carboxyvinyl)-3-phosphoshikimate. Phosphoenolpyruvate + Shikimate 3-phosphate <=> Orthophosphate + 5-O-(1-Carboxyvinyl)-3-phosphoshikimate (R03460, EC 2.5.1.19). Catalysed by 3-phosphoshikimate 1-carboxyvinyltransferase: aroA (YpAngola_A1953).
(7) 5-O-(1-Carboxyvinyl)-3-phosphoshikimate <=> Chorismate. 5-O-(1-Carboxyvinyl)-3-phosphoshikimate <=> Chorismate + Orthophosphate (R01714, EC 4.2.3.5). Catalysed by chorismate synthase: aroC (YpAngola_A0377).

Pyridoxal phosphate biosynthesis, erythrose-4P => pyridoxal-P (module M00124, complete in this genome)
(1) D-Erythrose 4-phosphate <=> 4-Phospho-D-erythronate. D-Erythrose 4-phosphate + NAD+ + H2O <=> 4-Phospho-D-erythronate + NADH + H+ (R01825, EC 1.2.1.72). Catalysed by D-erythrose 4-phosphate dehydrogenase: epd (YpAngola_A3815).
(2) 4-Phospho-D-erythronate <=> 2-Oxo-3-hydroxy-4-phosphobutanoate. 4-Phospho-D-erythronate + NAD+ <=> 2-Oxo-3-hydroxy-4-phosphobutanoate + NADH + H+ (R04210, EC 1.1.1.290). Catalysed by erythronate-4-phosphate dehydrogenase: pdxB (YpAngola_A0364).
(3) 2-Oxo-3-hydroxy-4-phosphobutanoate <=> O-Phospho-4-hydroxy-L-threonine. O-Phospho-4-hydroxy-L-threonine + 2-Oxoglutarate <=> 2-Oxo-3-hydroxy-4-phosphobutanoate + L-Glutamate (R05085, EC 2.6.1.52). Catalysed by phosphoserine aminotransferase: serC (YpAngola_A1952).
(4) O-Phospho-4-hydroxy-L-threonine <=> 2-Amino-3-oxo-4-phosphonooxybutyrate. O-Phospho-4-hydroxy-L-threonine + NAD+ <=> 2-Amino-3-oxo-4-phosphonooxybutyrate + NADH + H+ (R05681, EC 1.1.1.262). Catalysed by 4-hydroxythreonine-4-phosphate dehydrogenase: pdxA (YpAngola_A0771).
(5) 2-Amino-3-oxo-4-phosphonooxybutyrate <=> 3-Amino-2-oxopropyl phosphate. 2-Amino-3-oxo-4-phosphonooxybutyrate <=> 3-Amino-2-oxopropyl phosphate + CO2 (R07406, EC 1.1.1.262). Catalysed by 4-hydroxythreonine-4-phosphate dehydrogenase: pdxA.
(6) 3-Amino-2-oxopropyl phosphate <=> Pyridoxine phosphate. 3-Amino-2-oxopropyl phosphate + 1-Deoxy-D-xylulose 5-phosphate <=> Pyridoxine phosphate + Orthophosphate + 2 H2O (R05838, EC 2.6.99.2). Catalysed by pyridoxine 5-phosphate synthase: pdxJ (YpAngola_A3614).
(7) Pyridoxine phosphate <=> Pyridoxal phosphate. Pyridoxine phosphate + Oxygen <=> Hydrogen peroxide + Pyridoxal phosphate (R00278, EC 1.4.3.5). Catalysed by pyridoxamine 5'-phosphate oxidase: pdxH (YpAngola_A2555).

UDP-MurNAc biosynthesis, Fru-6P => UDP-MurNAc (module M00995, complete in this genome)
(1) D-Fructose 6-phosphate <=> D-Glucosamine 6-phosphate. L-Glutamine + D-Fructose 6-phosphate <=> L-Glutamate + D-Glucosamine 6-phosphate (R00768, EC 2.6.1.16). Catalysed by glutamine---fructose-6-phosphate transaminase (isomerizing): glmS (YpAngola_A4199).
(2) D-Glucosamine 6-phosphate <=> alpha-D-Glucosamine 1-phosphate. alpha-D-Glucosamine 1-phosphate <=> D-Glucosamine 6-phosphate (R02060, EC 5.4.2.10). Catalysed by phosphoglucosamine mutase: glmM (YpAngola_A3987).
(3) alpha-D-Glucosamine 1-phosphate <=> N-Acetyl-alpha-D-glucosamine 1-phosphate. Acetyl-CoA + alpha-D-Glucosamine 1-phosphate <=> CoA + N-Acetyl-alpha-D-glucosamine 1-phosphate (R05332, EC 2.3.1.157). Catalysed by bifunctional UDP-N-acetylglucosamine pyrophosphorylase / glucosamine-1-phosphate N-acetyltransferase: glmU (YpAngola_A4200).
(4) N-Acetyl-alpha-D-glucosamine 1-phosphate <=> UDP-N-acetyl-alpha-D-glucosamine. UTP + N-Acetyl-alpha-D-glucosamine 1-phosphate <=> Diphosphate + UDP-N-acetyl-alpha-D-glucosamine (R00416, EC 2.7.7.23). Catalysed by bifunctional UDP-N-acetylglucosamine pyrophosphorylase / glucosamine-1-phosphate N-acetyltransferase: glmU.
(5) UDP-N-acetyl-alpha-D-glucosamine <=> UDP-N-acetyl-3-(1-carboxyvinyl)-D-glucosamine. Phosphoenolpyruvate + UDP-N-acetyl-alpha-D-glucosamine <=> UDP-N-acetyl-3-(1-carboxyvinyl)-D-glucosamine + Orthophosphate (R00660, EC 2.5.1.7). Catalysed by UDP-N-acetylglucosamine 1-carboxyvinyltransferase: murA (YpAngola_A1140).
(6) UDP-N-acetyl-3-(1-carboxyvinyl)-D-glucosamine <=> UDP-N-acetylmuramate. UDP-N-acetylmuramate + NAD+ <=> UDP-N-acetyl-3-(1-carboxyvinyl)-D-glucosamine + NADH + H+ (R03191, EC 1.3.1.98). Catalysed by UDP-N-acetylmuramate dehydrogenase: murB (YpAngola_A3397). Alternatively: UDP-N-acetylmuramate + NADP+ <=> UDP-N-acetyl-3-(1-carboxyvinyl)-D-glucosamine + NADPH + H+ (R03192, EC 1.3.1.98). Catalysed by UDP-N-acetylmuramate dehydrogenase: murB.

De novo pyrimidine biosynthesis, glutamine (+ PRPP) => UMP (module M00051, complete in this genome)
(1) L-Glutamine <=> Carbamoyl phosphate. 2 ATP + L-Glutamine + HCO3- + H2O <=> 2 ADP + Orthophosphate + L-Glutamate + Carbamoyl phosphate (R00575, EC 6.3.5.5). Catalysed by carbamoyl-phosphate synthase large subunit: carB (YpAngola_A0783); carbamoyl-phosphate synthase small subunit: carA (YpAngola_A0784).
(2) Carbamoyl phosphate <=> N-Carbamoyl-L-aspartate. Carbamoyl phosphate + L-Aspartate <=> Orthophosphate + N-Carbamoyl-L-aspartate (R01397, EC 2.1.3.2). Catalysed by aspartate carbamoyltransferase catalytic subunit: pyrB (YpAngola_A1158); aspartate carbamoyltransferase regulatory subunit: pyrI (YpAngola_A1159).
(3) N-Carbamoyl-L-aspartate <=> (S)-Dihydroorotate. (S)-Dihydroorotate + H2O <=> N-Carbamoyl-L-aspartate (R01993, EC 3.5.2.3). Catalysed by dihydroorotase: pyrC (YpAngola_A0402).
(4) (S)-Dihydroorotate <=> Orotate. (S)-Dihydroorotate + Quinone <=> Orotate + Hydroquinone (R01868, EC 1.3.5.2). Catalysed by dihydroorotate dehydrogenase: pyrD (YpAngola_A1984).
(5) Orotate + 5-Phospho-alpha-D-ribose 1-diphosphate <=> Orotidine 5'-phosphate. Orotidine 5'-phosphate + Diphosphate <=> Orotate + 5-Phospho-alpha-D-ribose 1-diphosphate (R01870, EC 2.4.2.10). Catalysed by orotate phosphoribosyltransferase: pyrE (YpAngola_A0051).
(6) Orotidine 5'-phosphate <=> UMP. Orotidine 5'-phosphate <=> UMP + CO2 (R00965, EC 4.1.1.23). Catalysed by orotidine-5'-phosphate decarboxylase: pyrF (YpAngola_A2236).
